Methylglyoxal Metabolism in an organism or community that the file does not name
Subsystem of NT5008 (franciscozorrilla/melanie_screen_GEMs), a genome-scale metabolic model of an organism or community that the file does not name. It holds 5 reactions and 5 genes.
The model file names no subsystems; reactions are grouped by the subsystem or pathway that their identifiers have in BiGG, VMH, KEGG or MetaCyc, so a group may be only a fragment of its pathway.

reaction | equation | compartment | EC | gene rule | PMID
LCARR: Lacaldehyde reductase (R-propane-1,2-diol forming) | H+ + D-Lactaldehyde + NADH <-> (R)-Propane-1,2-diol + NAD+ | cytosol | 1.1.1.77 | NZ_AAXG02000002_1_39 | -
MGSA: Methylglyoxal synthase | Dihydroxyacetone phosphate -> Methylglyoxal + Phosphate | cytosol | 4.2.3.3 | NZ_AAXG02000002_1_69 or NZ_AAXG02000004_1_54 (can also be spontaneous) | -
ALR2: Aldose reductase (methylglyoxal) | H+ + Methylglyoxal + NADPH -> Acetol + NADP+ | cytosol | 1.1.1.- | - | -
LGTHL: Lactoylglutathione lyase | Reduced glutathione + Methylglyoxal -> (R)-S-Lactoylglutathione | cytosol | 4.4.1.5 | NZ_AAXG02000047_1_156 | -
GLYOX: Hydroxyacylglutathione hydrolase | H2O + (R)-S-Lactoylglutathione -> Reduced glutathione + H+ + D-Lactate | cytosol | 3.1.2.6 | NZ_AAXG02000010_1_28 | -